One subsystem of 570508.6 (emmamglass/PATHGENN), a genome-scale metabolic model of Helicobacter pylori P12: 4 reactions and 4 genes.
The model file names no subsystems; reactions are grouped by the subsystem or pathway that their identifiers have in BiGG, VMH, KEGG or MetaCyc, so a group may be only a fragment of its pathway.
The model names genes by KEGG entries, such as hhe:HH_1352. These are probably homologs, not this organism's own genes.

- 2-Fluoro-3-ureidopropionic acid + H2O + 2 H+ -> alpha-Fluoro-beta-alanine + CO2 + NH3 in the cytosol. alpha-fluoro-beta-ureidopropionic acid amidohydrolase (EC 3.5.1.6), encoded by hhe:HH_1352.
- 5'-Deoxy-5-fluorocytidine + H2O + H+ <-> Doxifluridine + NH3 in the cytosol. 5'-deoxy-5-fluorocytidine aminohydrolase (EC 3.5.4.5), encoded by dau:Daud_2046.
- 6-Thioinosine 5'-monophosphate + H2O + NAD <-> 6-Thioxanthine 5'-monophosphate + NADH + H+ in the cytosol. 6-thioinosine 5'-monophosphate:NAD+ oxidoreductase (EC 1.1.1.205), encoded by hpp:HPP12_0836.
- L-Glutamine + 6-Thioxanthine 5'-monophosphate + H2O + ATP <-> 6-Thioguanosine monophosphate + PPi + AMP + L-Glutamate + 3 H+ in the cytosol. 6-Thioxanthine 5'-Monophosphate:L-Glutamine Amido-Ligase (Amp-Forming) (EC 6.3.5.2), encoded by hpp:HPP12_1011.

Subsystem: Drug metabolism - other enzymes